One subsystem of Path2Models BMID000000142583, a genome-scale metabolic model of Ruminococcus sp. SR1/5: 7 reactions and 6 genes.
The model assigns no subsystems; reactions are grouped by the KEGG pathway of their KEGG reaction, so a group may be only a fragment of its pathway. Arrows are two-way because the pipeline did not curate directions.

reaction | equation | compartment | EC | gene rule | PMID
O3-acetyl-L-serine:hydrogen-sulfide 2-amino-2-carboxyethyltransferase | acetate + L-cysteine zwitterion ⇌ O-acetyl-L-serine zwitterion + hydrogen sulfide | intracellular | 2.5.1.47, 2.5.1.49, 2.5.1.65, 4.2.99.8 | CK1_24880 | -
acetyl-CoA:L-serine O-acetyltransferase | CoA + O-acetyl-L-serine zwitterion ⇌ acetyl-CoA(4-) + L-serine | intracellular | 2.3.1.30 | CK1_00280 | -
Succinyl-CoA:L-homoserine O-succinyltransferase | CoA + O-succinyl-L-homoserinate(1-) ⇌ L-homoserine zwitterion + succinyl-CoA(5-) | intracellular | 2.3.1.46 | CK1_05530 | -
AMP,sulfite:acceptor oxidoreductase (adenosine-5'-phosphosulfate-forming) | H(+) + AMP + HSO(3)(-) + FAD ⇌ adenosine 5'-phosphosulfate + FADH2 | intracellular | 1.8.99.2 | CK1_29010 or CK1_29020 | -
ATP:sulfate adenylyltransferase | H(+) + ATP + sulfate ⇌ diphosphate(3-) + adenosine 5'-phosphosulfate | intracellular | 2.7.7.4 | CK1_29030 | -
ADP:sulfate adenylyltransferase | H(+) + sulfate + ADP ⇌ adenosine 5'-phosphosulfate + phosphate | intracellular | 2.7.7.5 | CK1_29030 | -
Adenylylsulfate sulfohydrolase | H2O + adenosine 5'-phosphosulfate ⇌ 2 H(+) + AMP + sulfate | intracellular | 3.6.2.1 | CK1_29030 | -

Genes: CK1_29030, CK1_24880, CK1_00280, CK1_05530, CK1_29010, CK1_29020

Subsystem: Sulfur metabolism